Adenosylcobalamin Salvage from Cobinamide (SMP0454947)

Organism: Prevotella corporis DSM 18810 = JCM 8529
Category: Metabolite Pathway / Metabolic
Propagated by homology from SMP0001898

Summary
Cobinamide is incorporated from the extracellular space through a transport system into the cytosol. Once inside the cytosol, cobinamide interacts with ATP through a cobinamide adenosyl transferase resulting in the release of a triphosphate and an adenosylcobinamide. The latter compound is then phosphorylated through an ATP-dependent cobinamide kinase resulting in the release of ADP, a hydrogen ion and adenosyl-cobinamide phosphate. This last compound then interacts with GTP and a hydrogen ion through a cobinamide-P guanylyltransferase resulting in the release of a pyrophosphate and an adenosylcobinamide-GDP. A dimethylbenzimidazole interacts with a nicotinate D-ribonucleotide through a nicotinate-nucleotide dimethylbenzumidazole phosphoribosyltransferase resulting in the release of a nicotinate, a hydrogen ion and an alpha-ribazole 5' phosphate. The adenosylcobinamide-GDP and the alpha-ribazole 5' phosphate interact together through a cobalamin 5' phosphate synthase resulting in the release of a hydrogen ion, a GMP and Adenosylcobalamin 5'-phosphate. The latter compound then interacts with a water molecule through an adenosylcbalamin 5' phosphate phosphatase resulting in the release of a phosphate and a coenzyme B12. Likewise a cobalamin molecule can interact with ATP through a cobalamin adenosyltransferase resulting in the release of a triphosphate and a coenzyme B12